ROS in an organism or community that the file does not name
Subsystem of Core_model_1_0_0_alpha (Subasree514/Flux_Simulations), a genome-scale metabolic model of an organism or community that the file does not name. It holds 46 reactions.

reaction | equation | compartment | EC | gene rule | PMID
RS_33: ho2:nadh | 2 Hydroperoxyl Radical + NADH + H+ => NAD + 2 HYDROGEN-PEROXIDE | cytoplasm | - | - | -
RS_Plant_PSD2_nad_Mb: NADH oxidase,Membrane | NADH + H+ + OXYGEN-MOLECULE <=> NAD + HYDROGEN-PEROXIDE | cytoplasm | 1.6.3.1 | - | -
RS_Plant_PSD2_nadp_Mb: NADPH oxidase,Membrane | H+ + OXYGEN-MOLECULE + NADPH <=> HYDROGEN-PEROXIDE + NADP | cytoplasm | 1.6.3.1 | - | -
RS_34: ho2:nadph | 2 Hydroperoxyl Radical + NADPH + H2O => Hydroxide Ion + 2 HYDROGEN-PEROXIDE + NADP | cytoplasm | - | - | -
RS_Plant_3_M: Hydroperoxyl formation,Mitochondrial | SUPER-OXIDE + H+ <=> Hydroperoxyl Radical | mitochondrion | - | - | -
RS_Plant_2_M: h2o2:oh_rad,Mitochondrial | HYDROGEN-PEROXIDE + Hydroxyl Radical <=> Hydroperoxyl Radical + H2O | mitochondrion | - | - | -
RS_Plant_SOD_M: Superoxide Dismutase,Mitochondrial | 2 SUPER-OXIDE + 2 H+ => HYDROGEN-PEROXIDE + OXYGEN-MOLECULE | mitochondrion | 1.15.1.1 | - | -
RS_25_M: fe2:h2o2,Mitochondrial | Iron (Fe2+) + HYDROGEN-PEROXIDE => FeIII + Hydroxide Ion + Hydroxyl Radical | mitochondrion | - | - | -
RS_27_M: fe3:o2s,Mitochondrial | FeIII + SUPER-OXIDE => Iron (Fe2+) + OXYGEN-MOLECULE | mitochondrion | - | - | -
RS_Plant_1_M: cu:h2o2,Mitochondrial | Cu+ + HYDROGEN-PEROXIDE => Cu2+ + Hydroxide Ion + Hydroxyl Radical | mitochondrion | - | - | -
RS_76_M: cu2:o2s,Mitochondrial | SUPER-OXIDE + Cu2+ => Cu+ + OXYGEN-MOLECULE | mitochondrion | - | - | -
RS_56_M: Haber-Weiss reaction,Mitochondrial | HYDROGEN-PEROXIDE + SUPER-OXIDE => Hydroxide Ion + Hydroxyl Radical + OXYGEN-MOLECULE | mitochondrion | - | - | -
RS_Plant_SOD_X: Superoxide Dismutase,Peroxisomal | 2 SUPER-OXIDE + 2 H+ => HYDROGEN-PEROXIDE + OXYGEN-MOLECULE | peroxisome | 1.15.1.1 | - | -
RS_25_X: fe2:h2o2,Peroxisomal | Iron (Fe2+) + HYDROGEN-PEROXIDE => FeIII + Hydroxide Ion + Hydroxyl Radical | peroxisome | - | - | -
RS_27_X: fe3:o2s,Peroxisomal | FeIII + SUPER-OXIDE => Iron (Fe2+) + OXYGEN-MOLECULE | peroxisome | - | - | -
RS_Plant_1_X: cu:h2o2,Peroxisomal | Cu+ + HYDROGEN-PEROXIDE => Cu2+ + Hydroxide Ion + Hydroxyl Radical | peroxisome | - | - | -
RS_76_X: cu2:o2s,Peroxisomal | SUPER-OXIDE + Cu2+ => Cu+ + OXYGEN-MOLECULE | peroxisome | - | - | -
RS_46_X: Ascorbate with Superoxide,Peroxisomal | SUPER-OXIDE + L-Ascorbate <=> Hydroperoxyl + Monodehydroascorbate | peroxisome | - | - | -
RS_Plant_SOD_A: Superoxide Dismutase,Apoplastic | 2 H+ + 2 SUPER-OXIDE => HYDROGEN-PEROXIDE + OXYGEN-MOLECULE | extracellular | 1.15.1.1 | - | -
RS_25_A: fe2:h2o2,Apoplastic | Iron (Fe2+) + HYDROGEN-PEROXIDE => FeIII + Hydroxide Ion + Hydroxyl Radical | extracellular | - | - | -
RS_Plant_1_A: cu:h2o2,Apoplastic | Cu+ + HYDROGEN-PEROXIDE => Cu2+ + Hydroxide Ion + Hydroxyl Radical | extracellular | - | - | -
RS_Plant_SOD_N: Superoxide Dismutase,Nucleus | 2 SUPER-OXIDE + 2 H+ => OXYGEN-MOLECULE + HYDROGEN-PEROXIDE | nucleus | 1.15.1.1 | - | -
RS_Plant_20_C: o2s reaction | SUPER-OXIDE [mitochondrion] + Cytochromes C Oxidized [mitochondrion innermembrane interacting with cristal space] => OXYGEN-MOLECULE [mitochondrion] + Cytochromes C Reduced [mitochondrion innermembrane interacting with cristal space] | several | - | - | -
RS_Plant_22_C: o2s reaction | Semiubiquinone + OXYGEN-MOLECULE <=> UBIQUINONE + SUPER-OXIDE | cytoplasm | - | - | -
RS_83: Riboflavine_semiquinone:o2s | Riboflavin + SUPER-OXIDE => OOH- + Riboflavine semiquinone (Oxidised) | cytoplasm | - | - | -
RS_46_C: Ascorbate with Superoxide,Cytoplasmic | L-Ascorbate + SUPER-OXIDE <=> OOH- + Monodehydroascorbate | cytoplasm | - | - | -
RS_Plant_52_C: alpha-tocopherolquinone formation | Singlet oxygen + (+)-Alpha-Tocopherol => alpha-tocopherolquinone | cytoplasm | - | - | -
RS_3_V: nadph:o2,Vacuolar | 2 OXYGEN-MOLECULE + NADH => 2 SUPER-OXIDE + H+ + NAD+ | vacuole | - | - | -
RS_Plant_SOD_V: Superoxide Dismutase, Vacuolar | 2 H+ + 2 SUPER-OXIDE => HYDROGEN-PEROXIDE + OXYGEN-MOLECULE | vacuole | - | - | -
RS_HOBr_V: RS_HOBr, Vacuolar | Bromide ion + H+ + HYDROGEN-PEROXIDE => Hypoborous acid + H2O | vacuole | - | - | -
RS_HOI_V: RS_HOI, Vacuolar | Iodide ion + H+ + HYDROGEN-PEROXIDE => Hydroiodide + H2O | vacuole | - | - | -
RS_HOCNS_V: RS_HOCNS, Vacuolar | Thiocyanate + H+ + HYDROGEN-PEROXIDE => Isothiocyanate + H2O | vacuole | - | - | -
RS_Plant_Per3_V: Peroxidase 3,Vacuolar | Methanol + HYDROGEN-PEROXIDE => Formaldehyde + 2 H2O | vacuole | 1.11.1.7 | - | -
RS_Plant_PSD2_nad_V: NADH oxidase,Vacuolar | NADH + H+ + OXYGEN-MOLECULE <=> NAD+ + HYDROGEN-PEROXIDE | vacuole | 1.6.3.1 | - | -
RS_Plant_PSD2_nadp_V: NADPH oxidase, Vacuolar | H+ + NADPH + OXYGEN-MOLECULE <=> NADP+ + HYDROGEN-PEROXIDE | vacuole | 1.6.3.1 | - | -
RS_Plant_8_CP: h2o2:o2,Chloroplastic | HYDROGEN-PEROXIDE + OXYGEN-MOLECULE <=> 2 H+ + 2 SUPER-OXIDE | plastid | - | - | -
RS_76_CP: cu2:o2s,Chloroplastic | SUPER-OXIDE + Cu2+ => OXYGEN-MOLECULE + Cu+ | plastid | - | - | -
RS_Plant_1_CP: cu:h2o2,Chloroplastic | Cu+ + HYDROGEN-PEROXIDE => Cu2+ + Hydroxide Ion + Hydroxyl Radical | plastid | - | - | -
RS_Plant_2_P: h2o2:oh_rad,Chlorplastic | HYDROGEN-PEROXIDE + Hydroxyl Radical <=> Hydroperoxyl Radical + H2O | plastid | - | - | -
RS_Plant_3_CP: Hydroperoxyl formation,Chloroplastic | H+ + SUPER-OXIDE <=> Hydroperoxyl Radical | plastid | - | - | -
RS_35_CP: ho2:o2s, Chloroplastic | Hydroperoxyl Radical + SUPER-OXIDE + H2O => HYDROGEN-PEROXIDE + OXYGEN-MOLECULE + Hydroxide Ion | plastid | - | - | -
RS_25_CP: fe2:h2o2,Chloroplastic | Iron (Fe2+) + HYDROGEN-PEROXIDE => FeIII + Hydroxide Ion + Hydroxyl Radical | plastid | - | - | -
RS_27_CP: fe3:o2s,Chloroplastic | SUPER-OXIDE + FeIII => OXYGEN-MOLECULE + Iron (Fe2+) | plastid | - | - | -
RS_74_CP: Cu:o2s,Chloroplastic | 2 H+ + SUPER-OXIDE + Cu+ => HYDROGEN-PEROXIDE + Cu2+ | plastid | - | - | -
RS_46_CP: o2s:ascb,Chloroplastic | H+ + SUPER-OXIDE + L-Ascorbate => HYDROGEN-PEROXIDE + monodehydroascorbate radical | plastid | - | - | -
RS_Plant_21_C: o2s reaction | SUPER-OXIDE + Oxidized_Plastocyanins => OXYGEN-MOLECULE + Plastocyanin_Reduced | plastid | - | - | -